Transport, Inner Membrane in an organism or community that the file does not name (part 3 of 3)
Subsystem of SRR9219868.asm1 (Gibbons-Lab/2021_microbiome_course_data), a genome-scale metabolic model of an organism or community that the file does not name. It holds 404 reactions and 330 genes.
The model file names no subsystems; reactions are grouped by the subsystem or pathway that their identifiers have in BiGG, VMH, KEGG or MetaCyc, so a group may be only a fragment of its pathway.

270. Phosphatidylglycerophosphate transport via ABC system (n-C16:0, periplasm)
   ATP [cytosol] + H2O [cytosol] + Phosphatidylglycerophosphate (dihexadecanoyl, n-C16:0) [cytosol] -> ADP [cytosol] + H+ [cytosol] + Phosphatidylglycerophosphate (dihexadecanoyl, n-C16:0) [periplasm] + Phosphate [cytosol]
   Genes: k141_153_6
   MetaNetX MNXR102553

271. Phosphatidylglycerophosphate transport via ABC system (n-C16:1, periplasm)
   ATP [cytosol] + H2O [cytosol] + Phosphatidylglycerophosphate (dihexadec-9-enoyl, n-C16:1) [cytosol] -> ADP [cytosol] + H+ [cytosol] + Phosphatidylglycerophosphate (dihexadec-9-enoyl, n-C16:1) [periplasm] + Phosphate [cytosol]
   Genes: k141_153_6
   MetaNetX MNXR102554

272. Phosphatidylglycerophosphate transport via ABC system (n-C18:0, periplasm)
   ATP [cytosol] + H2O [cytosol] + Phosphatidylglycerophosphate (dioctadecanoyl, n-C18:0) [cytosol] -> ADP [cytosol] + H+ [cytosol] + Phosphatidylglycerophosphate (dioctadecanoyl, n-C18:0) [periplasm] + Phosphate [cytosol]
   Genes: k141_153_6
   MetaNetX MNXR102555

273. Phosphatidylglycerophosphate transport via ABC system (n-C18:1, periplasm)
   ATP [cytosol] + H2O [cytosol] + Phosphatidylglycerophosphate (dioctadec-11-enoyl, n-C18:1) [cytosol] -> ADP [cytosol] + H+ [cytosol] + Phosphatidylglycerophosphate (dioctadec-11-enoyl, n-C18:1) [periplasm] + Phosphate [cytosol]
   Genes: k141_153_6
   MetaNetX MNXR102558

274. Phosphate transport in via three Na+ symporter (periplasm)
   3 Sodium [periplasm] + Phosphate [periplasm] -> 3 Sodium [cytosol] + Phosphate [cytosol]
   Genes: k141_35_9
   MetaNetX MNXR102874

275. Pantothenate sodium symporter (periplasm)
   Sodium [periplasm] + (R)-Pantothenate [periplasm] -> Sodium [cytosol] + (R)-Pantothenate [cytosol]
   Genes: k141_145_9
   Rhea 29927, 29928; MetaNetX MNXR103054

276. Propanal transport via channel (periplasm)
   Propanal [cytosol] <-> Propanal [periplasm]
   MetaNetX MNXR103071

277. H+/Propionate symporter (periplasm)
   H+ [periplasm] + Propionate (n-C3:0) [periplasm] -> H+ [cytosol] + Propionate (n-C3:0) [cytosol]
   Genes: k141_47_137
   MetaNetX MNXR103092

278. Na+/Propionate symporter (periplasm)
   Sodium [periplasm] + Propionate (n-C3:0) [periplasm] -> Sodium [cytosol] + Propionate (n-C3:0) [cytosol]
   Genes: k141_213_119 or k141_47_137
   MetaNetX MNXR103093

279. 3-phenylpropionate transport via proton symport, reversible (periplasm)
   H+ [periplasm] + Phenylpropanoate [periplasm] -> H+ [cytosol] + Phenylpropanoate [cytosol]
   Genes: k141_280_15
   MetaNetX MNXR103135

280. L-Prolinylglycine (Pro-Gly) transport via ABC system (periplasm)
   ATP [cytosol] + H2O [cytosol] + L-Prolinylglycine [periplasm] -> ADP [cytosol] + H+ [cytosol] + Phosphate [cytosol] + L-Prolinylglycine [cytosol]
   Genes: k141_108_26 and k141_108_28 and k141_108_29 and k141_108_30 and k141_108_31
   MetaNetX MNXR103190

281. L-proline transport via ABC system (periplasm)
   ATP [cytosol] + H2O [cytosol] + L-Proline [periplasm] -> ADP [cytosol] + H+ [cytosol] + Phosphate [cytosol] + L-Proline [cytosol]
   Genes: k141_60_22 or (k141_48_13 and k141_48_14) or (k141_195_113 and k141_195_114 and k141_195_115) or (k141_60_22 and k141_60_23 and k141_60_24) or (k141_38_1 and k141_38_2 and k141_38_3 and k141_38_4)
   Rhea 29815, 29816; MetaNetX MNXR103210

282. L-proline reversible transport via proton symport (periplasm)
   H+ [periplasm] + L-Proline [periplasm] -> H+ [cytosol] + L-Proline [cytosol]
   Genes: k141_258_14 or k141_47_90
   Rhea 28963, 28964; MetaNetX MNXR103211

283. Na+/Proline-L symporter (periplasm)
   Sodium [periplasm] + L-Proline [periplasm] -> Sodium [cytosol] + L-Proline [cytosol]
   Genes: k141_213_119
   Rhea 28967, 28968; MetaNetX MNXR103197

284. Pseudouridine transport via permease
   Pseudouridine [periplasm] -> Pseudouridine [cytosol]
   Genes: k141_16_26

285. Putrescine transport via ABC system (periplasm), EC 3.6.3.31
   ATP [cytosol] + H2O [cytosol] + Putrescine [periplasm] -> ADP [cytosol] + H+ [cytosol] + Phosphate [cytosol] + Putrescine [cytosol]
   Genes: k141_4_30 or (k141_139_21 and k141_213_19) or (k141_4_29 and k141_4_30) or (k141_4_29 and k141_4_30 and k141_4_32) or (k141_139_20 and k141_139_21 and k141_139_22 and k141_139_23) or (k141_213_19 and k141_213_20 and k141_213_21 and k141_213_22) or (k141_4_29 and k141_4_30 and k141_4_31 and k141_4_32)
   Rhea 29995, 29996; MetaNetX MNXR103338

286. Putrescine/ornithine antiporter (periplasm)
   Ornithine [cytosol] + Putrescine [periplasm] <-> Ornithine [periplasm] + Putrescine [cytosol]
   Genes: k141_254_43
   Rhea 28827, 28828; MetaNetX MNXR103336

287. Arginine/ornithine antiporter (periplasm)
   L-Arginine [periplasm] + Ornithine [cytosol] <-> L-Arginine [cytosol] + Ornithine [periplasm]
   Genes: k141_117_7
   Rhea 34991, 34992; MetaNetX MNXR95946

288. Arginine/agmatine antiport (periplasm)
   Agmatine [cytosol] + L-Arginine [periplasm] <-> Agmatine [periplasm] + L-Arginine [cytosol]
   Genes: k141_47_85
   Rhea 29651, 29652; MetaNetX MNXR95938

289. L-arginine transport out via proton antiport (cytoplasm to periplasm)
   L-Arginine [cytosol] + H+ [periplasm] -> L-Arginine [periplasm] + H+ [cytosol]
   Genes: k141_101_1
   MetaNetX MNXR95954

290. L-arginine transport via ABC system (periplasm), EC 3.6.3.21
   L-Arginine [periplasm] + ATP [cytosol] + H2O [cytosol] -> ADP [cytosol] + L-Arginine [cytosol] + H+ [cytosol] + Phosphate [cytosol]
   Genes: (k141_38_1 and k141_86_219) or (k141_89_16 and k141_89_17 and k141_89_18) or (k141_139_13 and k141_139_14 and k141_139_15 and k141_139_16) or (k141_38_1 and k141_38_2 and k141_38_3 and k141_38_4) or (k141_89_16 and k141_89_17 and k141_89_18 and k141_89_20) or (k141_139_13 and k141_139_14 and k141_139_15 and k141_139_16 and k141_139_17)
   Rhea 29879, 29880; MetaNetX MNXR95952

291. L lysine transport in via proton symport  periplasm
   L-Arginine [periplasm] + H+ [periplasm] -> L-Arginine [cytosol] + H+ [cytosol]
   Genes: k141_192_24

292. Ornithine transport via ABC system (periplasm), EC 3.6.3.21
   ATP [cytosol] + H2O [cytosol] + Ornithine [periplasm] -> ADP [cytosol] + H+ [cytosol] + Ornithine [cytosol] + Phosphate [cytosol]
   Genes: (k141_89_16 and k141_89_17 and k141_89_18) or (k141_139_15 and k141_139_17 and k141_89_16 and k141_89_17) or (k141_89_16 and k141_89_17 and k141_89_18 and k141_89_20)
   Rhea 29883, 29884; MetaNetX MNXR102222

293. Putrescine transport in via proton symport
   H+ [periplasm] + Putrescine [periplasm] -> H+ [cytosol] + Putrescine [cytosol]
   Genes: k141_155_77 or k141_254_43 or k141_264_47
   Rhea 28891, 28892; MetaNetX MNXR103340

294. Pyridoxamine import
   Pyridoxamine [periplasm] -> Pyridoxamine [cytosol]
   Rhea 28466, 28467; MetaNetX MNXR103358

295. Pyridoxine import
   Pyridoxine [periplasm] -> Pyridoxine [cytosol]
   Rhea 28470, 28471; MetaNetX MNXR103364

296. Pyridoxal import
   Pyridoxal [periplasm] -> Pyridoxal [cytosol]
   Rhea 28462, 28463; MetaNetX MNXR103370

297. Pyruvate reversible transport via proton symport (periplasm)
   H+ [periplasm] + Pyruvate [periplasm] -> H+ [cytosol] + Pyruvate [cytosol]
   Genes: k141_47_137
   MetaNetX MNXR103385

298. Pyruvate transport via sodium symport
   Sodium [periplasm] + Pyruvate [periplasm] -> Sodium [cytosol] + Pyruvate [cytosol]
   Genes: k141_47_137
   MetaNetX MNXR103387

299. P methyltoluene passive diffusion
   P-methyltoluene [periplasm] -> P-methyltoluene [cytosol]
   MetaNetX MNXR103388

300. Quinateproton symport transport
   H+ [periplasm] + Quinate [periplasm] -> H+ [cytosol] + Quinate [cytosol]
   Genes: k141_79_21
   MetaNetX MNXR103399

301. D-ribose transport via ABC system (periplasm), EC 3.6.3.17
   ATP [cytosol] + H2O [cytosol] + D-Ribose [periplasm] -> ADP [cytosol] + H+ [cytosol] + Phosphate [cytosol] + D-Ribose [cytosol]
   Genes: k141_192_16 or (k141_218_21 and k141_218_22 and k141_218_24) or (k141_218_22 and k141_218_23 and k141_218_24) or (k141_280_26 and k141_99_4 and k141_99_5) or (k141_47_112 and k141_47_113 and k141_47_114) or (k141_99_2 and k141_99_3 and k141_99_4) or (k141_218_21 and k141_218_22 and k141_218_23 and k141_218_24) or (k141_99_2 and k141_99_3 and k141_99_4 and k141_99_5)
   Rhea 29903, 29904; MetaNetX MNXR104034

302. L-rhamnose transport via proton symport (periplasm)
   H+ [periplasm] + L-Rhamnose [periplasm] -> H+ [cytosol] + L-Rhamnose [cytosol]
   Genes: k141_6_8
   Rhea 29947, 29948; MetaNetX MNXR104041

303. Salmochelin S4 transport via ABC system periplasm
   ATP [cytosol] + H2O [cytosol] + Salmochelin-S4 [cytosol] -> ADP [cytosol] + H+ [cytosol] + Phosphate [cytosol] + Salmochelin-S4 [periplasm]
   Genes: k141_153_6 or k141_239_13
   MetaNetX MNXR104260

304. Shikimate transport in via proton symport (periplasm)
   H+ [periplasm] + Shikimate [periplasm] -> H+ [cytosol] + Shikimate [cytosol]
   Genes: k141_142_24 or k141_22_2 or k141_79_21
   Rhea 28971, 28972; MetaNetX MNXR104393

305. Sulfite transport via ABC system (periplasm)
   ATP [cytosol] + H2O [cytosol] + Sulfite [periplasm] -> ADP [cytosol] + H+ [cytosol] + Phosphate [cytosol] + Sulfite [cytosol]
   Genes: k141_231_18 and k141_231_19 and k141_231_20 and k141_6_19
   MetaNetX MNXR104458

306. Sulfate transport via sodium symport
   Sodium [periplasm] + Sulfate [periplasm] -> Sodium [cytosol] + Sulfate [cytosol]
   Genes: k141_105_105

307. Sulfoacetate transport via ABC system (periplasm)
   ATP [cytosol] + H2O [cytosol] + Sulfoacetate [periplasm] -> ADP [cytosol] + H+ [cytosol] + Phosphate [cytosol] + Sulfoacetate [cytosol]
   Genes: k141_149_21 or k141_153_28 or (k141_149_21 and k141_153_26) or (k141_153_25 and k141_153_28) or (k141_149_20 and k141_149_21 and k141_149_22) or (k141_153_25 and k141_153_26 and k141_153_28)
   MetaNetX MNXR104645

308. D-tartrate transport via proton symport (3 H) (periplasm)
   3 H+ [periplasm] + D-tartrate [periplasm] -> 3 H+ [cytosol] + D-tartrate [cytosol]
   Genes: k141_47_78
   MetaNetX MNXR104725

309. Taurine transport via ABC system (periplasm), EC 3.6.3.36
   ATP [cytosol] + H2O [cytosol] + Taurine [periplasm] -> ADP [cytosol] + H+ [cytosol] + Phosphate [cytosol] + Taurine [cytosol]
   Genes: k141_149_21 or (k141_149_21 and k141_153_26) or (k141_149_20 and k141_149_21 and k141_149_22) or (k141_153_25 and k141_153_26 and k141_153_28)
   Rhea 14613, 14614; MetaNetX MNXR104732

310. Thiocyanate transport via diffusion  periplasm to periplasm
   Thiocyanate [periplasm] <-> Thiocyanate [cytosol]
   Genes: none (spontaneous)

311. Thymidine transport in via proton symport (periplasm)
   H+ [periplasm] + Thymidine [periplasm] -> H+ [cytosol] + Thymidine [cytosol]
   Genes: k141_22_6 or k141_268_18
   Rhea 29955, 29956; MetaNetX MNXR104818

312. Thiamine transport via ABC system (periplasm)
   ATP [cytosol] + H2O [cytosol] + Thiamin [periplasm] -> ADP [cytosol] + H+ [cytosol] + Phosphate [cytosol] + Thiamin [cytosol]
   Genes: k141_156_43 and k141_156_44 and k141_156_45
   MetaNetX MNXR138862

313. Thymine transport out via proton antiport  periplasm
   H+ [periplasm] + Thymine [periplasm] -> H+ [cytosol] + Thymine [cytosol]
   Genes: k141_246_4

314. Trinitrotoluene transport via diffusion  periplasm to cytosol  irreversible
   2 4 6 Trinitrotoluene [periplasm] -> 2 4 6 Trinitrotoluene [cytosol]

315. Tetracycline transport
   H+ [periplasm] + Tetracycline [periplasm] -> H+ [cytosol] + Tetracycline [cytosol]

316. Uric acid transporter
   H+ [periplasm] + Urate [periplasm] -> H+ [cytosol] + Urate [cytosol]
   Genes: k141_101_38

317. Uracil transport in via proton symport (periplasm)
   H+ [periplasm] + Uracil [periplasm] -> H+ [cytosol] + Uracil [cytosol]
   Genes: k141_138_40 or k141_213_129 or k141_273_11
   Rhea 29239, 29240; MetaNetX MNXR105148

318. Urea transport via facilitate diffusion (periplasm)
   Urea [periplasm] <-> Urea [cytosol]
   Genes: k141_6_29
   Rhea 32799, 32800; MetaNetX MNXR105156

319. Uridine transport in via proton symport (periplasm)
   H+ [periplasm] + Uridine [periplasm] -> H+ [cytosol] + Uridine [cytosol]
   Genes: k141_22_6 or k141_268_18
   Rhea 29951, 29952; MetaNetX MNXR105166

320. Xanthine transport in via proton symport (periplasm)
   H+ [periplasm] + Xanthine [periplasm] -> H+ [cytosol] + Xanthine [cytosol]
   Genes: k141_101_38 or k141_138_40 or k141_273_11
   Rhea 29663, 29664; MetaNetX MNXR105227

321. Xanthosine transport via proton symport (periplasm)
   H+ [periplasm] + Xanthosine [periplasm] -> H+ [cytosol] + Xanthosine [cytosol]
   Genes: k141_231_2
   Rhea 28939, 28940; MetaNetX MNXR105246

322. L-xylulose transport in via proton symport (periplasm)
   H+ [periplasm] + L-Xylulose [periplasm] -> H+ [cytosol] + L-Xylulose [cytosol]
   Genes: k141_228_26 and k141_228_27 and k141_228_28
   MetaNetX MNXR138930

323. D-xylose transport via ABC system (periplasm)
   ATP [cytosol] + H2O [cytosol] + D-Xylose [periplasm] -> ADP [cytosol] + H+ [cytosol] + Phosphate [cytosol] + D-Xylose [cytosol]
   Genes: k141_108_2 and k141_228_37 and k141_99_3
   Rhea 29899, 29900; MetaNetX MNXR105268

324. D-xylose transport in via proton symport (periplasm)
   H+ [periplasm] + D-Xylose [periplasm] -> H+ [cytosol] + D-Xylose [cytosol]
   Genes: k141_224_2 or k141_22_30 or k141_274_32
   Rhea 28959, 28960; MetaNetX MNXR105271

325. 4-hydroxybenzoate transport out via antiporter
   4-Hydroxybenzoate [cytosol] + H+ [periplasm] -> 4-Hydroxybenzoate [periplasm] + H+ [cytosol]
   Genes: k141_145_33 and k141_145_34

326. UHBZ1t LPAREN pp RPAREN
   4-Hydroxybenzoate [periplasm] + H+ [periplasm] -> 4-Hydroxybenzoate [cytosol] + H+ [cytosol]
   Genes: k141_192_6
   MetaNetX MNXR105109

327. Autoinducer-2 ABC transporter
   ATP [cytosol] + H2O [cytosol] + (2R,4S)-2-methyl-2,3,3,4-tetrahydroxytetrahydrofuran [periplasm] -> ADP [cytosol] + H+ [cytosol] + (2R,4S)-2-methyl-2,3,3,4-tetrahydroxytetrahydrofuran [cytosol] + Phosphate [cytosol]
   Genes: k141_222_4 and k141_222_5 and k141_222_6 and k141_222_7

328. Quorum signal AI-2 exporter
   (2R,4S)-2-methyl-2,3,3,4-tetrahydroxytetrahydrofuran [cytosol] -> (2R,4S)-2-methyl-2,3,3,4-tetrahydroxytetrahydrofuran [periplasm]
   Genes: k141_117_11

329. L-alanine transport via ABC system (periplasm)
   L-Alanine [periplasm] + ATP [cytosol] + H2O [cytosol] -> ADP [cytosol] + L-Alanine [cytosol] + H+ [cytosol] + Phosphate [cytosol]
   Genes: (k141_195_113 and k141_195_114 and k141_195_115) or (k141_195_113 and k141_195_114 and k141_195_115 and k141_195_116 and k141_195_117) or (k141_195_113 and k141_195_114 and k141_195_115 and k141_195_116 and k141_195_119)
   MetaNetX MNXR95703

330. L-alanine export via facilited diffusion
   L-Alanine [cytosol] -> L-Alanine [periplasm]
   Genes: k141_60_13

331. L-alanine transport in via proton symport (periplasm)
   L-Alanine [periplasm] + H+ [periplasm] -> L-Alanine [cytosol] + H+ [cytosol]
   Genes: k141_110_31 or k141_19_12 or k141_47_70
   Rhea 29443, 29444; MetaNetX MNXR95704

332. L-alanine transport in via sodium symport (periplasm)
   L-Alanine [periplasm] + Sodium [periplasm] -> L-Alanine [cytosol] + Sodium [cytosol]
   Genes: k141_125_3
   Rhea 29283, 29284; MetaNetX MNXR95692

333. L-arabinose transport via ABC system (periplasm), EC 3.6.3.17
   L-Arabinose [periplasm] + ATP [cytosol] + H2O [cytosol] -> ADP [cytosol] + L-Arabinose [cytosol] + H+ [cytosol] + Phosphate [cytosol]
   Genes: k141_86_203 and k141_86_204 and k141_86_205
   MetaNetX MNXR95935

334. L-arabinose transport via proton antiport (periplasm)
   L-Arabinose [cytosol] + H+ [periplasm] -> L-Arabinose [periplasm] + H+ [cytosol]
   Genes: k141_222_19
   MetaNetX MNXR95937

335. L-arabinose transport via proton symport (periplasm)
   L-Arabinose [periplasm] + H+ [periplasm] -> L-Arabinose [cytosol] + H+ [cytosol]
   Genes: k141_274_32
   MetaNetX MNXR95936

336. Lysine/Cadaverine antiporter (periplasm)
   1,5-Diaminopentane [cytosol] + H+ [periplasm] + L-Lysine [periplasm] -> 1,5-Diaminopentane [periplasm] + H+ [cytosol] + L-Lysine [cytosol]
   Genes: k141_47_68
   MetaNetX MNXR96445

337. L-lysine transport out via proton antiport (cytoplasm to periplasm)
   H+ [periplasm] + L-Lysine [cytosol] -> H+ [cytosol] + L-Lysine [periplasm]
   Genes: k141_101_1 or k141_139_2
   MetaNetX MNXR101267

338. L-lysine transport via ABC system (periplasm), EC 3.6.3.21
   ATP [cytosol] + H2O [cytosol] + L-Lysine [periplasm] -> ADP [cytosol] + H+ [cytosol] + L-Lysine [cytosol] + Phosphate [cytosol]
   Genes: (k141_38_1 and k141_86_219) or (k141_89_16 and k141_89_17 and k141_89_18) or (k141_139_15 and k141_139_17 and k141_89_16 and k141_89_17) or (k141_139_16 and k141_38_1 and k141_89_18 and k141_89_20) or (k141_89_16 and k141_89_17 and k141_89_18 and k141_89_20)
   Rhea 29887, 29888; MetaNetX MNXR101265

339. L-lysine transport in via proton symport (periplasm)
   H+ [periplasm] + L-Lysine [periplasm] -> H+ [cytosol] + L-Lysine [cytosol]
   Genes: k141_192_24
   Rhea 28911, 28912; MetaNetX MNXR101266

340. Cadmium (Cd+2) transport out via proton antiport (periplasm)
   Cadmium [cytosol] + H+ [periplasm] + Potassium [periplasm] -> Cadmium [periplasm] + H+ [cytosol] + Potassium [cytosol]
   Genes: k141_139_130 or k141_77_16 or (k141_6_16 and k141_77_16)
   MetaNetX MNXR96498

341. Ammonium transport out via K+ antiport (periplasm)
   Potassium [cytosol] + Ammonium [periplasm] -> Potassium [periplasm] + Ammonium [cytosol]
   Genes: k141_239_10
   MetaNetX MNXR101952

342. Cobalt transport out via proton antiporter (periplasm)
   Co2+ [cytosol] + H+ [periplasm] + Potassium [periplasm] -> Co2+ [periplasm] + H+ [cytosol] + Potassium [cytosol]
   Genes: k141_139_130 or k141_77_16 or (k141_6_16 and k141_77_16)
   MetaNetX MNXR96822

343. Iron(II) transport out via antiport (periplasm)
   Fe2+ [cytosol] + H+ [periplasm] + Potassium [periplasm] -> Fe2+ [periplasm] + H+ [cytosol] + Potassium [cytosol]
   Genes: k141_77_16 or (k141_6_16 and k141_77_16)
   MetaNetX MNXR99507

344. Iron (II) transport via ABC system (GTP) (periplasm)
   Fe2+ [periplasm] + GTP [cytosol] + H2O [cytosol] -> Fe2+ [cytosol] + GDP [cytosol] + H+ [cytosol] + Phosphate [cytosol]
   Genes: k141_195_68
   MetaNetX MNXR99502

345. H+/K+ gastric/non-gastric P-ATPase and ABC ATPase (periplasm), EC 3.6.3.10, 3.6.3.12
   ATP [cytosol] + H2O [cytosol] + Potassium [periplasm] -> ADP [cytosol] + H+ [periplasm] + Potassium [cytosol] + Phosphate [cytosol]
   Genes: k141_254_48 and k141_254_49 and k141_254_50
   Rhea 16777, 16778; MetaNetX MNXR100657

346. Nickel transport out via antiport (periplasm)
   H+ [periplasm] + Potassium [periplasm] + Nickel [cytosol] -> H+ [cytosol] + Potassium [cytosol] + Nickel [periplasm]
   Genes: k141_139_130 or k141_77_16 or (k141_6_16 and k141_77_16)
   MetaNetX MNXR101957

347. Zinc transport out via antiport (periplasm)
   H+ [periplasm] + Potassium [periplasm] + Zinc [cytosol] -> H+ [cytosol] + Potassium [cytosol] + Zinc [periplasm]
   Genes: k141_139_130 or k141_77_16 or (k141_6_16 and k141_77_16)
   MetaNetX MNXR105279

348. D-carnitine transport via ABC system (periplasm)
   ATP [cytosol] + D-Carnitine [periplasm] + H2O [cytosol] -> ADP [cytosol] + D-Carnitine [cytosol] + H+ [cytosol] + Phosphate [cytosol]
   Genes: k141_60_22 and k141_60_23 and k141_60_24
   MetaNetX MNXR96902

349. L-carnitine/D-carnitine antiporter (periplasm)
   D-Carnitine [cytosol] + L-Carnitine [periplasm] -> D-Carnitine [periplasm] + L-Carnitine [cytosol]
   Genes: k141_156_71
   MetaNetX MNXR96909

350. D-carnitine outward transport (H+ antiport)
   D-Carnitine [periplasm] + H+ [periplasm] -> D-Carnitine [cytosol] + H+ [cytosol]
   Genes: k141_47_90
   MetaNetX MNXR96903

351. Chromate transport via ABC system (periplasm)
   ATP [cytosol] + Chromate [periplasm] + H2O [cytosol] -> ADP [cytosol] + Chromate [cytosol] + H+ [cytosol] + Phosphate [cytosol]
   Genes: k141_231_18 and k141_231_19 and k141_231_20 and k141_6_19
   MetaNetX MNXR96912

352. Chromate transport out via proton antiport (cytoplasm to periplasm)
   Chromate [cytosol] + H+ [periplasm] -> Chromate [periplasm] + H+ [cytosol]
   MetaNetX MNXR96913

353. L-cysteine export via ABC system (cytoplasm to periplasm), EC 3.6.3.21
   ATP [cytosol] + L-Cysteine [cytosol] + H2O [cytosol] -> ADP [cytosol] + L-Cysteine [periplasm] + H+ [cytosol] + Phosphate [cytosol]
   Genes: k141_124_11 and k141_124_12
   Rhea 29783, 29784; MetaNetX MNXR97026

354. L-cysteine uptake via ABC system (periplasm), EC 3.6.3.21
   ATP [cytosol] + L-Cysteine [periplasm] + H2O [cytosol] -> ADP [cytosol] + L-Cysteine [cytosol] + H+ [cytosol] + Phosphate [cytosol]
   Genes: k141_86_218 and k141_86_219 and k141_86_221
   Rhea 29783, 29784; MetaNetX MNXR97025

355. L-cysteine export via facilitated transport
   L-Cysteine [cytosol] -> L-Cysteine [periplasm]
   Genes: k141_222_30 or k141_280_59
   Rhea 29655, 29656; MetaNetX MNXR97029

356. D-arabinose transport via ABC system (periplasm)
   D Arabinose [periplasm] + ATP [cytosol] + H2O [cytosol] -> ADP [cytosol] + D Arabinose [cytosol] + H+ [cytosol] + Phosphate [cytosol]
   Genes: k141_86_203 and k141_86_204 and k141_86_205
   MetaNetX MNXR95934

357. D-arabinose transport via proton antiport (periplasm)
   D Arabinose [cytosol] + H+ [periplasm] -> D Arabinose [periplasm] + H+ [cytosol]
   Genes: k141_222_19
   MetaNetX MNXR97149

358. D-arabinose transport via proton symport (periplasm)
   D Arabinose [periplasm] + H+ [periplasm] -> D Arabinose [cytosol] + H+ [cytosol]
   Genes: k141_274_32
   MetaNetX MNXR97148

359. Formate transport via proton symport (uptake only, periplasm)
   Formate [periplasm] + H+ [periplasm] -> Formate [cytosol] + H+ [cytosol]
   Genes: k141_138_35 or k141_158_13 or k141_49_5
   MetaNetX MNXR99621

360. Formate transport via diffusion (cytoplasm to periplasm)
   Formate [cytosol] -> Formate [periplasm]
   Genes: k141_138_35 or k141_49_5
   Rhea 29679, 29680; MetaNetX MNXR99620

361. Oxalate:Formate antiporter (periplasm)
   Formate [cytosol] + Oxalate [periplasm] <-> Formate [periplasm] + Oxalate [cytosol]
   Genes: k141_108_24
   MetaNetX MNXR102242

362. Glycine transport in via proton symport (periplasm)
   Glycine [periplasm] + H+ [periplasm] -> Glycine [cytosol] + H+ [cytosol]
   Genes: k141_110_31 or k141_19_12 or k141_86_108
   Rhea 28899, 28900; MetaNetX MNXR100368

363. Glycine transport via facillitated diffusion
   Glycine [cytosol] <-> Glycine [periplasm]
   Genes: k141_6_29

364. Glycine transport in via sodium symport (periplasm)
   Glycine [periplasm] + Sodium [periplasm] -> Glycine [cytosol] + Sodium [cytosol]
   Genes: k141_125_3
   MetaNetX MNXR100351

365. Guanosine transport in via proton symport (periplasm)
   Guanosine [periplasm] + H+ [periplasm] -> Guanosine [cytosol] + H+ [cytosol]
   Genes: k141_22_6
   MetaNetX MNXR100434

366. Guanosine transport out via proton antiport (periplasm)
   Guanosine [cytosol] + H+ [periplasm] -> Guanosine [periplasm] + H+ [cytosol]
   Genes: k141_224_15

367. Glutathione export via ABC system (cytoplasm to periplasm)
   ATP [cytosol] + Reduced glutathione [cytosol] + H2O [cytosol] -> ADP [cytosol] + Reduced glutathione [periplasm] + H+ [cytosol] + Phosphate [cytosol]
   Genes: k141_239_12 or (k141_124_11 and k141_124_12)
   Rhea 29787, 29788; MetaNetX MNXR100447

368. Reduced glutathione via ABC system (periplasm)
   ATP [cytosol] + Reduced glutathione [periplasm] + H2O [cytosol] -> ADP [cytosol] + Reduced glutathione [cytosol] + H+ [cytosol] + Phosphate [cytosol]
   Genes: k141_139_47 and k141_139_48 and k141_139_49 and k141_139_50
   Rhea 29787, 29788; MetaNetX MNXR100448

369. L-isoleucine transport via ABC system (periplasm)
   ATP [cytosol] + H2O [cytosol] + L-Isoleucine [periplasm] -> ADP [cytosol] + H+ [cytosol] + L-Isoleucine [cytosol] + Phosphate [cytosol]
   Genes: (k141_195_113 and k141_195_114 and k141_195_115 and k141_195_119) or (k141_38_1 and k141_38_2 and k141_38_3 and k141_38_4) or (k141_195_113 and k141_195_114 and k141_195_115 and k141_195_116 and k141_195_117) or (k141_195_113 and k141_195_114 and k141_195_115 and k141_195_116 and k141_195_119)
   Rhea 29819, 29820; MetaNetX MNXR100821

370. L-isoleucine transport out via proton antiport (periplasm)
   H+ [periplasm] + L-Isoleucine [cytosol] -> H+ [cytosol] + L-Isoleucine [periplasm]
   Genes: k141_47_60

371. L-isoleucine reversible transport via proton symport (periplasm)
   H+ [periplasm] + L-Isoleucine [periplasm] -> H+ [cytosol] + L-Isoleucine [cytosol]
   Genes: k141_258_15
   MetaNetX MNXR100822

372. Inosine transport in via proton symport (periplasm)
   H+ [periplasm] + Inosine [periplasm] -> H+ [cytosol] + Inosine [cytosol]
   Genes: k141_22_6 or k141_231_2 or k141_268_18
   Rhea 29963, 29964; MetaNetX MNXR100850

373. Inosine transport out via proton antiport (perisplasm)
   H+ [periplasm] + Inosine [cytosol] -> H+ [cytosol] + Inosine [periplasm]
   Genes: k141_224_15

374. Lactose transport via proton aniport (periplasm)
   H+ [periplasm] + Lactose [cytosol] -> H+ [cytosol] + Lactose [periplasm]
   Genes: k141_16_20 or k141_222_19
   Rhea 28863, 28864; MetaNetX MNXR101026

375. Lactose transport via proton symport (periplasm)
   H+ [periplasm] + Lactose [periplasm] -> H+ [cytosol] + Lactose [cytosol]
   Genes: k141_149_2
   Rhea 28867, 28868; MetaNetX MNXR101025

376. L-leucine transport via ABC system (periplasm)
   ATP [cytosol] + H2O [cytosol] + L-Leucine [periplasm] -> ADP [cytosol] + H+ [cytosol] + L-Leucine [cytosol] + Phosphate [cytosol]
   Genes: (k141_195_113 and k141_195_114 and k141_195_115) or (k141_195_113 and k141_195_114 and k141_195_115 and k141_195_116) or (k141_195_113 and k141_195_114 and k141_195_115 and k141_195_119) or (k141_38_1 and k141_38_2 and k141_38_3 and k141_38_4) or (k141_195_113 and k141_195_114 and k141_195_115 and k141_195_116 and k141_195_117) or (k141_195_113 and k141_195_114 and k141_195_115 and k141_195_116 and k141_195_119)
   Rhea 29807, 29808; MetaNetX MNXR101054

377. L-leucine transport out via proton antiport (periplasm)
   H+ [periplasm] + L-Leucine [cytosol] -> H+ [cytosol] + L-Leucine [periplasm]
   Genes: k141_47_60 or k141_86_105

378. L-leucine reversible transport via proton symport (periplasm)
   H+ [periplasm] + L-Leucine [periplasm] -> H+ [cytosol] + L-Leucine [cytosol]
   Genes: k141_258_15
   MetaNetX MNXR101055

379. Melibiose transport in via symport (periplasm)
   H+ [periplasm] + Melibiose [periplasm] -> H+ [cytosol] + Melibiose [cytosol]
   Genes: k141_149_2 or k141_224_2 or k141_227_82
   MetaNetX MNXR138587

380. Melibiose transport in via antiport (periplasm)
   H+ [periplasm] + Melibiose [cytosol] -> H+ [cytosol] + Melibiose [periplasm]
   Genes: k141_222_19
   MetaNetX MNXR138588

381. L-methionine transport via ABC system (periplasm)
   ATP [cytosol] + H2O [cytosol] + L-Methionine [periplasm] -> ADP [cytosol] + H+ [cytosol] + L-Methionine [cytosol] + Phosphate [cytosol]
   Genes: (k141_146_14 and k141_146_15) or (k141_146_13 and k141_146_14 and k141_146_15) or (k141_38_1 and k141_38_2 and k141_38_3 and k141_38_4)
   Rhea 29779, 29780; MetaNetX MNXR101489

382. L-methionine tranport out via proton antiport (periplasm)
   H+ [periplasm] + L-Methionine [cytosol] -> H+ [cytosol] + L-Methionine [periplasm]
   Genes: k141_47_60 or k141_86_105

383. Manganese transport in via permease (no H+)
   Manganese [cytosol] -> Manganese [periplasm]
   Genes: k141_86_128

384. Manganese (Mn+2) transport in via proton symport (periplasm)
   H+ [periplasm] + Manganese [periplasm] -> H+ [cytosol] + Manganese [cytosol]
   Genes: k141_268_16 or (k141_242_3 and k141_242_4 and k141_242_5)
   Rhea 29007, 29008; MetaNetX MNXR101681

385. Protoheme transport via ABC system  periplasm to cytosol
   ATP [cytosol] + H2O [cytosol] + Protoheme [periplasm] -> ADP [cytosol] + H+ [cytosol] + Protoheme [cytosol] + Phosphate [cytosol]
   Genes: k141_140_10 and k141_140_11 and k141_140_6 and k141_272_8

386. Protoheme transport via ABC system (periplasm), EC 3.6.3.41
   ATP [cytosol] + H2O [cytosol] + Protoheme [cytosol] -> ADP [cytosol] + H+ [cytosol] + Protoheme [periplasm] + Phosphate [cytosol]
   Genes: (k141_105_10 and k141_105_8 and k141_105_9) or (k141_105_10 and k141_105_6 and k141_105_7 and k141_105_8 and k141_105_9)
   Rhea 19261, 19262; MetaNetX MNXR102624

387. L-phenylalanine reversible transport via proton symport (periplasm)
   H+ [periplasm] + L-Phenylalanine [periplasm] -> H+ [cytosol] + L-Phenylalanine [cytosol]
   Genes: k141_148_2 or k141_156_2 or k141_195_132 or k141_77_17
   Rhea 28923, 28924; MetaNetX MNXR102635

388. L-phenylalanine transport out (periplasm)
   L-Phenylalanine [cytosol] -> L-Phenylalanine [periplasm]
   Genes: k141_148_2

389. L-serine reversible transport via proton symport (periplasm)
   H+ [periplasm] + L-Serine [periplasm] -> H+ [cytosol] + L-Serine [cytosol]
   Genes: k141_274_80 or k141_84_21
   Rhea 28887, 28888; MetaNetX MNXR104352

390. L-serine export via facilitated transport
   L-Serine [cytosol] -> L-Serine [periplasm]
   Genes: k141_222_30

391. L-serine via sodium symport (periplasm)
   Sodium [periplasm] + L-Serine [periplasm] -> Sodium [cytosol] + L-Serine [cytosol]
   Genes: k141_223_9
   Rhea 29575, 29576; MetaNetX MNXR104346

392. Spermidine transport via ABC system (periplasm), EC 3.6.3.31
   ATP [cytosol] + H2O [cytosol] + Spermidine [periplasm] -> ADP [cytosol] + H+ [cytosol] + Phosphate [cytosol] + Spermidine [cytosol]
   Genes: (k141_139_21 and k141_213_19) or (k141_4_29 and k141_4_30) or (k141_4_29 and k141_4_30 and k141_4_32) or (k141_213_19 and k141_213_20 and k141_213_21 and k141_213_22) or (k141_4_29 and k141_4_30 and k141_4_31 and k141_4_32)
   Rhea 29999, 30000; MetaNetX MNXR104494

393. Spermidine transport out via proton antiport (periplasm)
   H+ [periplasm] + Spermidine [cytosol] -> H+ [cytosol] + Spermidine [periplasm]
   Genes: k141_117_12 and k141_117_13
   Rhea 28735, 28736; MetaNetX MNXR104497

394. L-threonine transport via ABC system (periplasm)
   ATP [cytosol] + H2O [cytosol] + L-Threonine [periplasm] -> ADP [cytosol] + H+ [cytosol] + Phosphate [cytosol] + L-Threonine [cytosol]
   Genes: (k141_195_113 and k141_195_114 and k141_195_115 and k141_195_116 and k141_195_117) or (k141_195_113 and k141_195_114 and k141_195_115 and k141_195_116 and k141_195_119)
   MetaNetX MNXR104849

395. L-threonine efflux transport via proton antiport (periplasm)
   H+ [periplasm] + L-Threonine [cytosol] -> H+ [cytosol] + L-Threonine [periplasm]
   Genes: k141_110_55 or k141_139_69
   Rhea 28995, 28996; MetaNetX MNXR104851

396. L-threonine reversible transport via proton symport (periplasm)
   H+ [periplasm] + L-Threonine [periplasm] -> H+ [cytosol] + L-Threonine [cytosol]
   Genes: k141_84_21
   Rhea 28883, 28884; MetaNetX MNXR104850

397. L-threonine  via sodium symport (periplasm)
   Sodium [periplasm] + L-Threonine [periplasm] -> Sodium [cytosol] + L-Threonine [cytosol]
   Genes: k141_223_9
   MetaNetX MNXR104842

398. L-tryptophan reversible transport via proton symport (periplasm)
   H+ [periplasm] + L-Tryptophan [periplasm] -> H+ [cytosol] + L-Tryptophan [cytosol]
   Genes: k141_148_2 or k141_156_2 or k141_195_132 or k141_20_38 or k141_85_60
   Rhea 28879, 28880; MetaNetX MNXR104950

399. L-tryptophan transport out (periplasm)
   L-Tryptophan [cytosol] -> L-Tryptophan [periplasm]
   Genes: k141_148_2

400. L-tyrosine reversible transport via proton symport (periplasm)
   H+ [periplasm] + L-Tyrosine [periplasm] -> H+ [cytosol] + L-Tyrosine [cytosol]
   Genes: k141_148_2 or k141_156_2 or k141_195_132 or k141_77_17 or k141_86_211
   Rhea 28875, 28876; MetaNetX MNXR105003

401. L-tyrosine transport out (periplasm)
   L-Tyrosine [cytosol] -> L-Tyrosine [periplasm]
   Genes: k141_148_2

402. L-valine transport via ABC system (periplasm)
   ATP [cytosol] + H2O [cytosol] + L-Valine [periplasm] -> ADP [cytosol] + H+ [cytosol] + Phosphate [cytosol] + L-Valine [cytosol]
   Genes: (k141_195_113 and k141_195_114 and k141_195_115 and k141_195_119) or (k141_38_1 and k141_38_2 and k141_38_3 and k141_38_4) or (k141_195_113 and k141_195_114 and k141_195_115 and k141_195_116 and k141_195_117) or (k141_195_113 and k141_195_114 and k141_195_115 and k141_195_116 and k141_195_119)
   Rhea 29803, 29804; MetaNetX MNXR105187

403. L-valine transport out via proton antiport (periplasm)
   H+ [periplasm] + L-Valine [cytosol] -> H+ [cytosol] + L-Valine [periplasm]
   Genes: k141_47_60 or (k141_60_26 and k141_60_27)

404. L-valine reversible transport via proton symport (periplasm)
   H+ [periplasm] + L-Valine [periplasm] -> H+ [cytosol] + L-Valine [cytosol]
   Genes: k141_258_15 or (k141_60_26 and k141_60_27)
   MetaNetX MNXR105188